# Chlorocyclohexane and chlorobenzene degradation - Hymenobacter sp. DG25A
KEGG pathway hye00361
Organism: Hymenobacter sp. DG25A (Prokaryotes > Bacteria > Bacteroidota > Hymenobacter)
Projected from a reference pathway through KEGG orthologs, so not all of it need apply to this organism.
Class: Metabolism > Xenobiotics biodegradation and metabolism

[Reactions]
  2,5-Dichloro-carboxymethylenebut-2-en-4-olide => 2,5-Dichloro-4-oxohex-2-enedioate. 2,5-Dichloro-carboxymethylenebut-2-en-4-olide + H2O <=> 2,5-Dichloro-4-oxohex-2-enedioate (R06835, EC 3.1.1.45). Catalysed by carboxymethylenebutenolidase: AM218_04945.
  cis-2-Chloro-4-carboxymethylenebut-2-en-1,4-olide => 2-Chloromaleylacetate. cis-2-Chloro-4-carboxymethylenebut-2-en-1,4-olide + H2O <=> 2-Chloromaleylacetate (R05511, EC 3.1.1.45). Catalysed by carboxymethylenebutenolidase: AM218_04945.
  trans-4-Carboxymethylenebut-2-en-4-olide => 2-Maleylacetate. trans-4-Carboxymethylenebut-2-en-4-olide + H2O <=> 2-Maleylacetate (R06838, EC 3.1.1.45). Catalysed by carboxymethylenebutenolidase: AM218_04945.
  cis-4-Carboxymethylenebut-2-en-4-olide => 2-Maleylacetate. cis-4-Carboxymethylenebut-2-en-4-olide + H2O <=> 2-Maleylacetate (R03893, EC 3.1.1.45). Catalysed by carboxymethylenebutenolidase: AM218_04945.
  Protoanemonin => cis-Acetylacrylate. Protoanemonin + H2O <=> cis-Acetylacrylate (R05510, EC 3.1.1.45). Catalysed by carboxymethylenebutenolidase: AM218_04945.
  2,3,5-Trichlorodienelactone => 2,3,5-Trichloromaleylacetate. 2,3,5-Trichlorodienelactone + H2O <=> 2,3,5-Trichloromaleylacetate (R09136, EC 3.1.1.45). Catalysed by carboxymethylenebutenolidase: AM218_04945.
